Butanol Biosynthesis in Flavobacterium johnsoniae UW101
Subsystem of Flavobacterium_johnsonia_johnsoniae_UW101_SEED_model (yw595/SEED), a genome-scale metabolic model of Flavobacterium johnsoniae UW101. It holds 4 reactions and 6 genes.

- NADP + (S)-3-Hydroxybutyryl-CoA <=> NADPH + H+ + Acetoacetyl-CoA in the cytosol. (S)-3-Hydroxybutanoyl-CoA:NADP+ oxidoreductase (EC 1.1.1.157), encoded by peg.3424.
- NADH + H+ + Butanal <=> NAD + n-Butanol in the cytosol. rxn02527 (EC 1.1.1.-), encoded by peg.756.
- (S)-3-Hydroxybutyryl-CoA <=> H2O + Crotonyl-CoA in the cytosol. (S)-3-Hydroxybutanoyl-CoA hydro-lyase (EC 4.2.1.17), encoded by peg.932.
- NADH + H+ + Crotonyl-CoA => NAD + Butyryl-CoA in the cytosol. Butanoyl-CoA:(acceptor) 2,3-oxidoreductase (EC 1.3.1.44), encoded by (peg.1926) or (peg.453) or (peg.4717).